Pathway: Protein export - Micromonospora sp. SH-82
KEGG pathway micn03060
Organism: Micromonospora sp. SH-82 (Prokaryotes > Bacteria > Actinomycetota > Micromonospora)
The steps and any description are KEGG's general ones. This genome's genes are matched to them by orthology.
Only part of this genome's gene assignments is listed here.
Class: Genetic Information Processing > Folding, sorting and degradation

The protein export is the active transport of proteins from the cytoplasm to the exterior of the cell, or to the periplasmic compartment in Gram-negative bacteria. The sec dependent pathway is the general protein export system that transports newly synthesized proteins into or across the cell membrane. The translocation channel is formed from a conserved trimeric membrane protein complex, called the Sec61/SecY complex. The twin-arginine translocation (Tat) pathway is another protein transport system that transports folded proteins in bacteria, archaea, and chloroplasts. Many Tat systems comprise three functionally different membrane proteins, TatA, TatB, and TatC, but TatA and TatE seem to have overlapping functions, with TatA having by far the more important role.

## Genes
  ffs (WHN02_03555): signal recognition particle 4.5S RNA [K01983]
  secA (WHN02_09440): preprotein translocase subunit SecA [K03070; EC 7.4.2.8]
  secA2 (WHN02_19595): preprotein translocase subunit SecA [K03070; EC 7.4.2.8]
  secE (WHN02_01740): preprotein translocase subunit SecE [K03073]
  secF (WHN02_13650): preprotein translocase subunit SecF [K03074]
  secG (WHN02_23710): preprotein translocase subunit SecG [K03075]
  secY (WHN02_01565): preprotein translocase subunit SecY [K03076]
  lepB (WHN02_10840): signal peptidase I [K03100; EC 3.4.21.89]
  lepB (WHN02_10845): signal peptidase I [K03100; EC 3.4.21.89]
  lspA (WHN02_24285): signal peptidase II [K03101; EC 3.4.23.36]
  ffh (WHN02_10795): signal recognition particle subunit SRP54 [K03106; EC 3.6.5.4]
  ftsY (WHN02_10770): fused signal recognition particle receptor [K03110]
  tatA (WHN02_19035): sec-independent protein translocase protein TatA [K03116]
  tatC (WHN02_19030): sec-independent protein translocase protein TatC [K03118]
  yajC (WHN02_13640): preprotein translocase subunit YajC [K03210]
  yidC (WHN02_04715): YidC/Oxa1 family membrane protein insertase [K03217]
